One subsystem of GCA_029023865.1 (dienerlab/2026_strain_course), a genome-scale metabolic model of an organism or community that the file does not name: 4 reactions and 1 gene.

- H2O + O2 + Tyramine -> NH3 + H2O2 + 4-Hydroxyphenylacetaldehyde in the cytosol. Tyramine:oxygen oxidoreductase(deaminating)(flavin-containing) (EC 1.4.3.4), encoded by CP118969_1_1601.
- H2O + O2 + Aminoacetone -> NH3 + H2O2 + 2-Oxopropanal in the cytosol. Aminoacetone:oxygen oxidoreductase(deaminating)(flavin-containing) (EC 1.4.3.4), encoded by CP118969_1_1601.
- H2O + O2 + Phenethylamine -> NH3 + H2O2 + alpha-Tolualdehyde in the cytosol. Phenethylamine:oxygen oxidoreductase (deaminating) (EC 1.4.3.4), encoded by CP118969_1_1601.
- H2O + O2 + Dopamine -> NH3 + H2O2 + Protocatechuatealdehyde in the cytosol. 4-(2-Aminoethyl)-1,2-benzenediol:oxygen oxidoreductase(deaminating)(flavin-containing) (EC 1.4.3.4), encoded by CP118969_1_1601.

Subsystem: L-threonine degradation III (to methylglyoxal)